Cardiolipin Biosynthesis CL(18:2(9Z,12Z)/18:0/18:4(6Z,9Z,12Z,15Z)/14:0) (SMP0657178)

Organism: Rattus norvegicus
Category: Metabolite Pathway / Metabolic
Propagated by homology from SMP0217277

Summary
Cardiolipin (CL) is an important component of the inner mitochondrial membrane where it constitutes about 20% of the total lipid composition. It is essential for the optimal function of numerous enzymes that are involved in mitochondrial energy metabolism (Wikipedia). Cardiolipin biosynthesis occurs mainly in the mitochondria, but there also exists an alternative synthesis route for CDP-diacylglycerol that takes place in the endoplasmic reticulum. This second route may supplement this pathway. All membrane-localized enzymes are coloured dark green in the image. First, dihydroxyacetone phosphate (or glycerone phosphate) from glycolysis is used by the cytosolic enzyme glycerol-3-phosphate dehydrogenase [NAD(+)] to synthesize sn-glycerol 3-phosphate. Second, the mitochondrial outer membrane enzyme glycerol-3-phosphate acyltransferase esterifies an acyl-group to the sn-1 position of sn-glycerol 3-phosphate to form 1-acyl-sn-glycerol 3-phosphate (lysophosphatidic acid or LPA). Third, the enzyme 1-acyl-sn-glycerol-3-phosphate acyltransferase converts LPA into phosphatidic acid (PA or 1,2-diacyl-sn-glycerol 3-phosphate) by esterifying an acyl-group to the sn-2 position of the glycerol backbone. PA is then transferred to the inner mitochondrial membrane to continue cardiolipin synthesis. Fourth, magnesium-dependent phosphatidate cytidylyltransferase catalyzes the conversion of PA into CDP-diacylglycerol. Fifth, CDP-diacylglycerol--glycerol-3-phosphate 3-phosphatidyltransferase synthesizes phosphatidylglycerophosphate (PGP). Sixth, phosphatidylglycerophosphatase and protein-tyrosine phosphatase dephosphorylates PGP to form phosphatidylglycerol (PG). Last, cardiolipin synthase catalyzes the synthesis of cardiolipin by transferring a phosphatidyl group from a second CDP-diacylglycerol to PG. It requires a divalent metal cation cofactor.

References
PMID 15057822, PMID 22673903, PMID 15489334, PMID 15632090